model_spneumoniaeR6 (BioSystemsUM/biomeneco): Riboflavin metabolism
Organism: an organism or community that the file does not name
5 reactions and 4 genes.

reaction | equation | compartment | EC | gene rule | PMID
R07281_C3__in: D-Ribulose5-phosphate=>L-3,4-Dihydroxybutan-2-one4-phosphate+Formate | D-Ribulose 5-phosphate -> Formate + L-3,4-Dihydroxybutan-2-one 4-phosphate | inlasmic | 4.1.99.12 | ribA [spr0162] | -
R04457_C3__in: 5-Amino-6-(1-D-ribitylamino)uracil+L-3,4-Dihydroxybutan-2-one4-phosphate=>6,7-Dimethyl-8-(D-ribityl)lumazine+2H2O+Orthophosphate | L-3,4-Dihydroxybutan-2-one 4-phosphate + 5-Amino-6-(1-D-ribitylamino)uracil -> 2 H2O + 6,7-Dimethyl-8-(D-ribityl)lumazine + Orthophosphate | inlasmic | 2.5.1.78 | ribH [spr0161] | -
R00066_C3__in: 26,7-Dimethyl-8-(D-ribityl)lumazine=>Riboflavin+5-Amino-6-(1-D-ribitylamino)uracil | 2 6,7-Dimethyl-8-(D-ribityl)lumazine -> Riboflavin + 5-Amino-6-(1-D-ribitylamino)uracil | inlasmic | 2.5.1.9 | ribC [spr0163] | -
R00549_C3__in: ATP+Riboflavin=>ADP+FMN | ATP + Riboflavin -> ADP + FMN | inlasmic | 2.7.1.26 | mreA [spr1017] | -
R00161_C3__in: ATP+FMN=>Diphosphate+FAD | ATP + FMN -> FAD + Diphosphate | inlasmic | 2.7.7.2 | mreA [spr1017] | -